SRR9275262.asm1 (Gibbons-Lab/2021_microbiome_course_data): Lysine biosynthesis
Organism: an organism or community that the file does not name
7 reactions and 4 genes.
The model file names no subsystems; reactions are grouped by the subsystem or pathway that their identifiers have in BiGG, VMH, KEGG or MetaCyc, so a group may be only a fragment of its pathway.

1. Dihydrodipicolinate reductase (NADH) reversible, EC 1.3.1.26
   2,3-Dihydrodipicolinate + H+ + Nicotinamide adenine dinucleotide - reduced → Nicotinamide adenine dinucleotide + 2,3,4,5-Tetrahydrodipicolinate  (cytosol)
   Genes: k141_36_75

2. L-2,3,4,5-tetrahydrodipicolinate N2-acetyltransferase, EC 2.3.1.-, 2.3.1.89
   Acetyl-CoA + H2O + 2,3,4,5-Tetrahydrodipicolinate ⇌ Coenzyme A + N-Acetyl-L-2-amino-6-oxopimelate  (cytosol)
   Genes: k141_138_55

3. E N-acetyl-L,L-diaminopimelate aminotransferase, EC 2.6.1.-
   L-Glutamate + N-Acetyl-L-2-amino-6-oxopimelate ⇌ 2-Oxoglutarate + N6-Acetyl-LL-2,6-diaminoheptanedioate  (cytosol)
   Genes: k141_26_56

4. AACT
   Acetyl-CoA + 2-Oxoglutarate + H2O + 2 H+ ⇌ Coenzyme A + 2 Hydroxybutane 1 2 4 tricarboxylate C7H7O7  (cytosol)
   Genes: k141_130_6

5. HCITI
   2 Hydroxybutane 1 2 4 tricarboxylate C7H7O7 ⇌ Homoisocitrate C7H7O7  (cytosol)

6. HICITD
   Homoisocitrate C7H7O7 + Nicotinamide adenine dinucleotide ⇌ 2 Oxoadipate + CO2 + 3 H+ + Nicotinamide adenine dinucleotide - reduced  (cytosol)
   Genes: k141_130_6

7. N-acetyl-L,L-diaminopimelate deacetylase, EC 3.5.1.47
   H2O + N6-Acetyl-LL-2,6-diaminoheptanedioate ⇌ LL-2,6-Diaminoheptanedioate + Acetate  (cytosol)